SRR9274939.asm1 (Gibbons-Lab/2021_microbiome_course_data): Pentose and glucuronate interconversions
Organism: an organism or community that the file does not name
6 reactions and 3 genes.
The model file names no subsystems; reactions are grouped by the subsystem or pathway that their identifiers have in BiGG, VMH, KEGG or MetaCyc, so a group may be only a fragment of its pathway.

reaction | equation | compartment | EC | gene rule | PMID
Alpha-N-arabinofuranosidase | Alpha-L-Arabinan (3 subunits) + 2 H2O → 3 L-Arabinose | extracellular space | - | k141_52_44 | -
D-arabinitol transport in via proton symporter | D-Arabitol [extracellular space] + H+ [extracellular space] → D-Arabitol [cytosol] + H+ [cytosol] | several | - | k141_27_54 | -
D-arabitol dehydrogenase | D-Arabitol + NAD+ ⇌ H+ + NADH + D-Xylulose | cytosol | 1.1.1.11 | - | -
Arabinose reductase | L-Arabinose + H+ + NADPH → L Arabinitol + NADP+ | cytosol | 1.1.1.2, 1.1.1.21 | k141_56_45 | -
Ribitol transport in via proton symporter | H+ [extracellular space] + Ribitol [extracellular space] → H+ [cytosol] + Ribitol [cytosol] | several | - | k141_27_54 | -
Ribitol dehydrogenase | NAD+ + Ribitol ⇌ H+ + NADH + D-Ribulose | cytosol | 1.1.1.56 | - | -